Pentose and glucuronate interconversions in Anaerostipes caccae DSM 14662
Subsystem of AGORA 1.03 Anaerostipes caccae DSM 14662, a genome-scale metabolic model of Anaerostipes caccae DSM 14662. It holds 4 reactions and 11 genes.

1. L-arabinitol:NADP oxidoreductase
   L-arabinitol + NADP+ ⇌ L-arabinose + H+ + NADPH  (cytosol)
   Genes: 411490.6.peg.1099 or 411490.6.peg.185 or 411490.6.peg.2942

2. 2-dehydro-3-deoxygluconokinase, EC 2.7.1.178, 2.7.1.45
   2-Dehydro-3-deoxy-D-gluconate + ATP → 2-Dehydro-3-deoxy-D-gluconate 6-phosphate + ADP + H+  (cytosol)
   Genes: 411490.6.peg.2140

3. L-ribulose-5-phosphate 3-epimerase
   L-Ribulose 5-phosphate ⇌ L-Xylulose 5-phosphate  (cytosol)
   Genes: 411490.6.peg.1044 or 411490.6.peg.1949 or 411490.6.peg.58 or 411490.6.peg.731 or 411490.6.peg.867

4. L-ribulose-phosphate 4-epimerase, EC 5.1.3.4
   L-Ribulose 5-phosphate ⇌ D-xylulose 5-phosphate(2-)  (cytosol)
   Genes: 411490.6.peg.2109 and 411490.6.peg.2627

Genes: 411490.6.peg.1099, 411490.6.peg.185, 411490.6.peg.2942, 411490.6.peg.2140, 411490.6.peg.1044, 411490.6.peg.1949, 411490.6.peg.58, 411490.6.peg.731, 411490.6.peg.867, 411490.6.peg.2109, 411490.6.peg.2627